A KEGG organism pathway
Organism: Bordetella flabilis (Prokaryotes > Bacteria > Betaproteobacteria > Bordetella)
Derived from the reference map by orthology, which does not show that the pathway is active here.

## Reactions
* Sulfate => Adenylyl sulfate. ATP + Sulfate <=> Diphosphate + Adenylyl sulfate (R00529, EC 2.7.7.4). Catalysed by sulfate adenylyltransferase subunit 1: BAU07_08405; sulfate adenylyltransferase subunit 2: BAU07_08400.
* 3'-Phosphoadenylyl sulfate => Sulfite. Thioredoxin + 3'-Phosphoadenylyl sulfate <=> Thioredoxin disulfide + Sulfite + Adenosine 3',5'-bisphosphate (R02021, EC 1.8.4.8). Catalysed by phosphoadenosine phosphosulfate reductase: BAU07_08395.
* Sulfite => Hydrogen sulfide. Hydrogen sulfide + 3 NADP+ + 3 H2O <=> Sulfite + 3 NADPH + 3 H+ (R00858, EC 1.8.1.2). Catalysed by sulfite reductase (NADPH) hemoprotein beta-component: BAU07_19545.
* Thiosulfate => Sulfate. Thiosulfate + 5 H2O + 8 Ferricytochrome c <=> 2 Sulfate + 8 Ferrocytochrome c + 10 H+ (R10151). Catalysed by sulfane dehydrogenase subunit SoxC: BAU07_03115, BAU07_15750; S-disulfanyl-L-cysteine oxidoreductase SoxD: BAU07_03110, BAU07_15745.

The pathway described above: Sulfur cycle - Bordetella flabilis
KEGG pathway bfz01320
Class: Pathway map
